AGORA2 Streptococcus mutans G123: Urea cycle
Organism: Streptococcus mutans G123
8 reactions and 7 genes.

1. N-acetylglutamate synthase, EC 2.3.1.1
   Acetyl-CoA + L-glutamate -> N-acetyl-L-glutamate(2-) + CoA + H+  (cytosol)
   Genes: 857134.3.952_19_1.peg or 857134.3.952_19_1.peg

2. Acetylornithine deacetylase, reversible, EC 3.5.1.14, 3.5.1.16
   N(2)-acetyl-L-ornithine + H2O <-> Acetate + Ornithine  (cytosol)
   Genes: 857134.3.954_8.peg

3. Glycine Amidinotransferase, Cytosolic, EC 2.1.4.1
   L-arginine + Glycine <-> guanidinoacetic acid + Ornithine  (cytosol)
   Genes: SMU61_RS09140

4. ornithine carbamoyltransferase, EC 2.1.3.3
   Carbamoyl phosphate + Ornithine <-> L-citrulline + H+ + phosphate  (cytosol)
   Genes: 857134.3.1835_21.peg

5. Ornithine Decarboxylase, EC 4.1.1.17
   H+ + Ornithine -> CO2 + Putrescine  (cytosol)
   Genes: SMU61_RS06905 or WP_002283106.1

6. Spermidine Synthase, EC 2.5.1.16
   S-Adenosylmethioninamine + Putrescine -> 5-Methylthioadenosine + H+ + Spermidine  (cytosol)

7. N-acetyl-g-glutamyl-phosphate reductase, EC 1.2.1.38
   2-acetamido-5-oxopentanoate + NADP+ + phosphate <-> N-acetyl-L-gamma-glutamyl phosphate(3-) + H+ + NADPH  (cytosol)
   Genes: 857134.3.953_5.peg

8. L-Glutamate 5-Semialdehyde Dehydratase (Spontaneous)
   L-Glutamate 5-semialdehyde -> 1-Pyrroline-5-carboxylate + H2O + H+  (cytosol)

Genes: 857134.3.952_19_1.peg, 857134.3.954_8.peg, 857134.3.953_5.peg, SMU61_RS09140, 857134.3.1835_21.peg, SMU61_RS06905, WP_002283106.1